Path2Models BMID000000141634: Limonene and pinene degradation
Organism: Shewanella baltica (strain OS155 / ATCC BAA-1091)
3 reactions and 3 genes.
The model assigns no subsystems; reactions are grouped by the KEGG pathway of their KEGG reaction, so a group may be only a fragment of its pathway. Arrows are two-way because the pipeline did not curate directions.

- H2O + perillyl aldehyde + NAD(+) <=> 2 H(+) + NADH(2-) + perillate in the intracellular. Aldehyde:NAD+ oxidoreductase (EC 1.2.1.3), encoded by Sbal_0248.
- 3-Hydroxy-2,6-dimethyl-5-methylene-heptanoyl-CoA <=> trans-2-Methyl-5-isopropylhexa-2,5-dienoyl-CoA + H2O in the intracellular. trans-2-Methyl-5-isopropylhexa-2,5-dienoyl-CoA hydro-lyase (EC 4.2.1.17), encoded by Sbal_0021 or Sbal_2760.
- 3-Hydroxy-2,6-dimethyl-5-methylene-heptanoyl-CoA <=> cis-2-Methyl-5-isopropylhexa-2,5-dienoyl-CoA + H2O in the intracellular. cis-2-Methyl-5-isopropylhexa-2,5-dienoyl-CoA hydro-lyase (EC 4.2.1.17), encoded by Sbal_0021 or Sbal_2760.

Genes: Sbal_0248, Sbal_0021, Sbal_2760